EMBL GEMs Kallipyga gabonensis GM4: Nucleotide Metabolism
Organism: Kallipyga gabonensis GM4
4 reactions and 4 genes.
The model file names no subsystems; reactions are grouped by the subsystem or pathway that their identifiers have in BiGG, VMH, KEGG or MetaCyc, so a group may be only a fragment of its pathway.

reaction | equation | compartment | EC | gene rule | PMID
Adenylate kinase (Inorganic triphosphate) | AMP + Inorganic triphosphate <=> ADP + Diphosphate | cytosol | 2.7.4.3 | WP_053942260.1 | -
CMP deaminase | CMP + H+ + H2O => Ammonium + UMP | cytosol | 3.5.4.12 | WP_053943464.1 | -
CTP synthase  NH3 | ATP + Ammonium + UTP => ADP + CTP + 2 H+ + Phosphate | cytosol | 6.3.4.2 | WP_053943219.1 | -
5-Methylcytosine aminohydrolase | H+ + H2O + 5-Methylcytosine <=> Ammonium + Thymine | cytosol | 3.5.4.1 | WP_053942418.1 | -